Butanoate metabolism in Borrelia afzelii HLJ01
Subsystem of Path2Models BMID000000142692, a genome-scale metabolic model of Borrelia afzelii HLJ01. It holds 2 reactions and 2 genes.
The model assigns no subsystems; reactions are grouped by the KEGG pathway of their KEGG reaction, so a group may be only a fragment of its pathway. Arrows are two-way because the pipeline did not curate directions.

reaction | equation | compartment | EC | gene rule | PMID
MNXR2982_i: acetyl-CoA:acetoacetyl-CoA C-acetyltransferase (thioester-hydrolysing, carboxymethyl-forming) | H(+) + CoA + (3S)-3-hydroxy-3-methylglutaryl-CoA(5-) ⇌ acetoacetyl-CoA(4-) + H2O + acetyl-CoA(4-) | intracellular | 2.3.3.10, 4.1.3.5 | BafHLJ01_0753 | -
MNXR341_i: Acetyl-CoA:acetyl-CoA C-acetyltransferase | CoA + acetoacetyl-CoA(4-) ⇌ 2 acetyl-CoA(4-) | intracellular | 2.3.1.16, 2.3.1.9 | BafHLJ01_0113 | -